Cardiolipin Biosynthesis CL(18:4(6Z,9Z,12Z,15Z)/20:5(5Z,8Z,11Z,14Z,17Z)/22:6(4Z,7Z,10Z,13Z,16Z,19Z)/18:0) (SMP0661002)

Organism: Rattus norvegicus
Category: Metabolite Pathway / Metabolic

Description
Cardiolipin (CL) is an important component of the inner mitochondrial membrane where it constitutes about 20% of the total lipid composition. It is essential for the optimal function of numerous enzymes that are involved in mitochondrial energy metabolism (Wikipedia). Cardiolipin biosynthesis occurs mainly in the mitochondria, but there also exists an alternative synthesis route for CDP-diacylglycerol that takes place in the endoplasmic reticulum. This second route may supplement this pathway. All membrane-localized enzymes are coloured dark green in the image. First, dihydroxyacetone phosphate (or glycerone phosphate) from glycolysis is used by the cytosolic enzyme glycerol-3-phosphate dehydrogenase [NAD(+)] to synthesize sn-glycerol 3-phosphate. Second, the mitochondrial outer membrane enzyme glycerol-3-phosphate acyltransferase esterifies an acyl-group to the sn-1 position of sn-glycerol 3-phosphate to form 1-acyl-sn-glycerol 3-phosphate (lysophosphatidic acid or LPA). Third, the enzyme 1-acyl-sn-glycerol-3-phosphate acyltransferase converts LPA into phosphatidic acid (PA or 1,2-diacyl-sn-glycerol 3-phosphate) by esterifying an acyl-group to the sn-2 position of the glycerol backbone. PA is then transferred to the inner mitochondrial membrane to continue cardiolipin synthesis. Fourth, magnesium-dependent phosphatidate cytidylyltransferase catalyzes the conversion of PA into CDP-diacylglycerol. Fifth, CDP-diacylglycerol--glycerol-3-phosphate 3-phosphatidyltransferase synthesizes phosphatidylglycerophosphate (PGP). Sixth, phosphatidylglycerophosphatase and protein-tyrosine phosphatase dephosphorylates PGP to form phosphatidylglycerol (PG). Last, cardiolipin synthase catalyzes the synthesis of cardiolipin by transferring a phosphatidyl group from a second CDP-diacylglycerol to PG. It requires a divalent metal cation cofactor.

References
PMID 15057822, PMID 22673903, PMID 15489334, PMID 15632090